Astrocyte with PAP GSMM (SchroederLabWSU/ecMMU1868-TPS): Heme degradation
Organism: Mus musculus
8 reactions and 6 genes.

reaction | equation | compartment | EC | gene rule | PMID
Bilirubin Di-Glucuronide Production | Mono(Glucosyluronic Acid)Bilirubin [endoplasmic_reticulum] + 0.0117232 prot_Q6XL46 [cytoplasm] + Uridine-5'-Diphosphate-Glucuronate [endoplasmic_reticulum] => Bis(Beta-Glucosyluronate)Bilirubin [endoplasmic_reticulum] + Uridine Diphosphate [endoplasmic_reticulum] | several | - | Ugt1a9 | -
Bilirubin Di-Glucuronide Production | Mono(Glucosyluronic Acid)Bilirubin [endoplasmic_reticulum] + 0.00440014 prot_D3Z7G0 [cytoplasm] + Uridine-5'-Diphosphate-Glucuronate [endoplasmic_reticulum] => Bis(Beta-Glucosyluronate)Bilirubin [endoplasmic_reticulum] + Uridine Diphosphate [endoplasmic_reticulum] | several | - | Ugt1a10 | -
Heme oxygenase 1 | 5 H+ + 3 NADPH + 3 Oxygen + Protoheme + 156.894 prot_Q3U5U6 => Biliverdin + Carbon Monoxide + Iron (Fe2+) + 3 H2O + 3 NADP+ | cytoplasm | 1.14.99.3 | Hmox1 | -
Nad(p)h biliverdin reductase | Biliverdin + H+ + NADPH + 1.35457 prot_A0A0U1RPU7 => Bilirubin + NADP+ | cytoplasm | 1.3.1.24 | Blvrb | -
UDP-Glucuronosyltransferase 1-10 Precursor, Cytosol | Bilirubin + 0.915963 prot_standard + Uridine-5'-Diphosphate-Glucuronate => Mono(Glucosyluronic Acid)Bilirubin + Uridine Diphosphate | cytoplasm | - | - | -
UDP-Glucuronosyltransferase 1-10 Precursor, Cytosol (reversible) | Mono(Glucosyluronic Acid)Bilirubin + 0.915963 prot_standard + Uridine Diphosphate => Bilirubin + Uridine-5'-Diphosphate-Glucuronate | cytoplasm | - | - | -
Nad(p)h biliverdin reductase | Biliverdin + H+ + NADPH + 0.373029 prot_A2ASB7 => Bilirubin + NADP+ | cytoplasm | 1.3.1.24 | Blvra | -
Heme oxygenase 1 | 5 H+ + 3 NADPH + 3 Oxygen + Protoheme + 170.416 prot_Q3U6W4 => Biliverdin + Carbon Monoxide + Iron (Fe2+) + 3 H2O + 3 NADP+ | cytoplasm | 1.14.99.3 | Hmox2 | -